Mannan Metabolism in an organism or community that the file does not name
Subsystem of 1124 (emmaatlls/git_repository_emma), a genome-scale metabolic model of an organism or community that the file does not name. It holds 3 reactions and 1 gene.
The model file names no subsystems; reactions are grouped by the subsystem or pathway that their identifiers have in BiGG, VMH, KEGG or MetaCyc, so a group may be only a fragment of its pathway.

1. Mannase (MANA3)
   H2O + Mannotetraose → D-Mannose + Mannotriose (beta-1,4)  (cytosol)
   Genes: NDLJNA_03532

2. Mannase (MANA2)
   H2O + Mannotriose (beta-1,4) → D-Mannose + Mannobiose (beta-1,4)  (cytosol)
   Genes: NDLJNA_03532

3. Mannase (MANA1)
   H2O + Mannobiose (beta-1,4) → 2 D-Mannose  (cytosol)
   Genes: NDLJNA_03532